filtered-Reactions.tbl (DriesClose/Validation-PaRMMoSaHN): PWY-8443
Organism: an organism or community that the file does not name
3 reactions and 3 genes.

1. L-serine ammonia-lyase (rxn00165_c0), EC 4.3.1.17, 4.2.1.13
   L-Serine => Pyruvate + NH3  (cytosol)
   Genes: HFBJIN_08455

2. alanine racemase (rxn00283_c0), EC 5.1.1.10, 5.1.1.1
   L-Alanine <=> D-Alanine  (cytosol)
   Genes: HFBJIN_14255 or HFBJIN_20910

3. L-threonine ammonia-lyase (2-oxobutanoate-forming) (rxn00737_c0), EC 4.3.1.19, 4.2.1.16
   L-Threonine => NH3 + 2-Oxobutyrate  (cytosol)
   Genes: HFBJIN_08455